Cell wall biosynthesis in Bacteroides sp 3 1 33FAA
Subsystem of AGORA2 Bacteroides sp 3 1 33FAA, a genome-scale metabolic model of Bacteroides sp 3 1 33FAA, version 2.01. It holds 40 reactions and 17 genes.

1. N-acetylmuramoyl-L-alanine amidase, EC 3.5.1.28
   N-Acetyl-D-muramoyl-L-alanine + Water -> N-Acetyl-D-muramoate + L-alanine  (cytosol)
   Genes: 457391.3.peg.1625
   MetaNetX MNXR68350

2. UDP-N-acetylmuramoyl-L-alanine synthetase, EC 6.3.2.8
   L-alanine + ATP + UDP-N-acetylmuramate -> ADP + proton + hydrogenphosphate + UDP-N-acetylmuramoyl-L-alanine  (cytosol)
   Genes: 457391.3.peg.3323
   MetaNetX MNXR55986

3. UDP-N-acetylmuramoyl-L-alanyl-D-glutamate synthetase, EC 6.3.2.9
   ATP + D-Glutamate + UDP-N-acetylmuramoyl-L-alanine -> ADP + proton + hydrogenphosphate + UDP-N-acetylmuramoyl-L-alanyl-D-glutamate  (cytosol)
   Genes: 457391.3.peg.3326
   MetaNetX MNXR5205

4. UDP-N-acetylmuramoyl-L-alanyl-D-glutamyl-meso-2,6-diaminopimelate synthetase, EC 6.3.2.13
   meso-2,6-Diaminoheptanedioate + ATP + UDP-N-acetylmuramoyl-L-alanyl-D-glutamate -> ADP + proton + hydrogenphosphate + UDP-N-acetylmuramoyl-L-alanyl-D-gamma-glutamyl-meso-2,6-diaminopimelate  (cytosol)
   Genes: 457391.3.peg.3328
   MetaNetX MNXR5186

5. UDP-N-acetylmuramoyl-L-alanyl-D-glutamyl-meso-2,6-diaminopimeloyl-D-alanyl-D-alanine synthetase, EC 6.3.2.15
   D-Alanyl-D-alanine + ATP + UDP-N-acetylmuramoyl-L-alanyl-D-gamma-glutamyl-meso-2,6-diaminopimelate -> ADP + proton + hydrogenphosphate + UDP-N-acetylmuramoyl-L-alanyl-D-glutamyl-meso-2,6-diaminopimeloyl-D-alanyl-D-alanine  (cytosol)
   Genes: 457391.3.peg.3501 or 457391.3.peg.3651
   MetaNetX MNXR5251

6. phospho-N-acetylmuramoyl-pentapeptide-transferase (meso-2,6-diaminopimelate), EC 2.7.8.13
   Undecaprenyl phosphate + UDP-N-acetylmuramoyl-L-alanyl-D-glutamyl-meso-2,6-diaminopimeloyl-D-alanyl-D-alanine -> Undecaprenyl-diphospho-N-acetylmuramoyl-L-alanyl-D-glutamyl-meso-2,6-diaminopimeloyl-D-alanyl-D-alanine + UMP  (cytosol)
   Genes: 457391.3.peg.3327
   MetaNetX MNXR4101

7. UDP-N-acetylglucosamine-N-acetylmuramyl-(pentapeptide)pyrophosphoryl-undecaprenol N-acetylglucosamine transferase, EC 2.4.1.227
   UDP-N-acetyl-alpha-D-glucosamine(2-) + Undecaprenyl-diphospho-N-acetylmuramoyl-L-alanyl-D-glutamyl-meso-2,6-diaminopimeloyl-D-alanyl-D-alanine -> proton + Undecaprenyl-diphospho-N-acetylmuramoyl-(N-acetylglucosamine)-L-ala-D-glu-meso-2,6-diaminopimeloyl-D-ala-D-ala + UDP  (cytosol)
   Genes: 457391.3.peg.3324
   MetaNetX MNXR55985

8. glutamine synthetase (uaagmda), EC 6.3.1.2
   ATP + Ammonium + Undecaprenyl-diphospho-N-acetylmuramoyl-(N-acetylglucosamine)-L-ala-D-glu-meso-2,6-diaminopimeloyl-D-ala-D-ala -> ADP + proton + hydrogenphosphate + Undecaprenyl-diphospho-N-acetylmuramoyl-(N-acetylglucosamine)-L-alanyl-D-glutaminyl-meso-2,6-diaminopimeloyl-D-alanyl-D-alanine  (cytosol)
   Genes: 457391.3.peg.2680
   MetaNetX MNXR83021

9. Peptidoglycan subunit synthesis
   Peptidoglycan polymer (n-1 subunits) + proton + Undecaprenyl-diphospho-N-acetylmuramoyl-(N-acetylglucosamine)-L-ala-D-glu-meso-2,6-diaminopimeloyl-D-ala-D-ala -> Peptidoglycan polymer (n subunits) + Carbon dioxide + Undecaprenyl diphosphate  (cytosol)
   MetaNetX MNXR67415

10. undecaprenyl-diphosphatase, EC 3.6.1.27
   Water + Undecaprenyl diphosphate -> proton + hydrogenphosphate + Undecaprenyl phosphate  (cytosol)
   Genes: 457391.3.peg.1898
   MetaNetX MNXR55989

11. UDP-N-acetylglucosamine:undecaprenylphosphate N-acetylglucosamine -1-phosphate transferase, EC 2.7.8.33
   UDP-N-acetyl-alpha-D-glucosamine(2-) + Undecaprenyl phosphate -> UMP + Undecaprenyl diphospho N-acetyl-glucosamine  (cytosol)
   Genes: 457391.3.peg.2571
   MetaNetX MNXR81467

12. phospho-N-acetylmuramoyl-pentapeptide-transferase (gamma-glutamate), EC 2.7.8.13
   UDP-N-acetylmuramoyl-L-alanyl-gamma-D-glutamyl-L-lysyl-D-alanyl-D-alanine + Undecaprenyl phosphate -> Undecaprenyl-diphospho-N-acetylmuramoyl-L-alanyl-gamma-D-glutamyl-L-lysyl-D-alanyl-D-alanine + UMP  (cytosol)
   Genes: 457391.3.peg.3327
   MetaNetX MNXR55822

13. UDP-N-acetylglucosamine-N-acetylmuramyl-(pentapeptide)pyrophosphoryl-undecaprenol N-acetylglucosamine transferase, EC 2.4.1.227
   Undecaprenyl-diphospho-N-acetylmuramoyl-L-alanyl-gamma-D-glutamyl-L-lysyl-D-alanyl-D-alanine + UDP-N-acetyl-alpha-D-glucosamine(2-) -> proton + Undecaprenyl-diphospho-N-acetylmuramoyl-(N-acetylglucosamine)-L-alanyl-gamma-D-glutamyl-L-lysyl-D-alanyl-D-alanine + UDP  (cytosol)
   Genes: 457391.3.peg.3324
   MetaNetX MNXR55984

14. glutamine synthetase (uaaGgla), EC 6.3.1.2
   ATP + Ammonium + Undecaprenyl-diphospho-N-acetylmuramoyl-(N-acetylglucosamine)-L-alanyl-gamma-D-glutamyl-L-lysyl-D-alanyl-D-alanine -> ADP + proton + hydrogenphosphate + Undecaprenyl-diphospho-N-acetylmuramoyl-(N-acetylglucosamine)-L-alanyl-D-isoglutaminyl-L-lysyl-D-alanyl-D-alanine  (cytosol)
   Genes: 457391.3.peg.2680
   MetaNetX MNXR83020

15. glucosamine-1-phosphate N-acetyltransferase, EC 2.3.1.157
   Acetyl-CoA + D-Glucosamine 1-phosphate -> N-Acetyl-D-glucosamine 1-phosphate + Coenzyme A + proton  (cytosol)
   Genes: 457391.3.1526_5_4.peg
   MetaNetX MNXR2417

16. glutamine synthetase (uaaAgld), EC 6.3.1.2
   ATP + Ammonium + Undecaprenyl-diphospho-N-acetylmuramoyl-(N-acetylglucosamine)-L-alanyl-D-glutamyl-L-lysyl-D-alanyl-D-alanine -> ADP + proton + hydrogenphosphate + Undecaprenyl-diphospho-N-acetylmuramoyl-(N-acetylglucosamine)-L-alanyl-D-glutaminyl-L-lysyl-D-alanyl-D-alanine  (cytosol)
   Genes: 457391.3.peg.2680
   MetaNetX MNXR83019

17. phosphoglucosamine mutase, EC 5.4.2.10
   D-Glucosamine 1-phosphate <-> D-Glucosamine 6-phosphate  (cytosol)
   Genes: 457391.3.1137_3.peg
   MetaNetX MNXR4183

18. Polyglycerol-phosphate alpha-glucosyltransferase
   Prenol-45n teichoic acid + 45 UDPglucose <-> 45 proton + Prenol-45n teichoic acid-glucose substituted + 45 UDP  (cytosol)
   Genes: 457391.3.peg.1533
   MetaNetX MNXR80491

19. DTDP-4-Dehydrorhamnose 3, 5-Epimerase, EC 5.1.3.13
   dTDP-4-dehydro-6-deoxy-alpha-D-glucose(2-) -> dTDP-4-dehydro-6-deoxy-L-mannose(2-)  (cytosol)
   Genes: 457391.3.peg.1512
   MetaNetX MNXR74752

20. Myristoyl-lipoteichoic acid synthesis n=24 linked glucose substituted
   Myristoyllipoteichoic acid (n=24), linked, unsubstituted + 24 UDPglucose <-> 24 proton + Myristoyllipoteichoic acid (n=24), linked, glucose substituted + 24 UDP  (cytosol)
   Genes: 457391.3.peg.1533
   MetaNetX MNXR80535

21. Palmitoyl-lipoteichoic acid synthesis n=24 linked glucose substituted
   Palmitoyllipoteichoic acid (n=24), linked, unsubstituted + 24 UDPglucose <-> 24 proton + Palmitoyllipoteichoic acid (n=24), linked, glucose substituted + 24 UDP  (cytosol)
   Genes: 457391.3.peg.1533
   MetaNetX MNXR80534

22. Stearoyl-lipoteichoic acsd synthesis n=24 linked glucose substituted
   Stearoyllipoteichoic acid (n=24), linked, unsubstituted + 24 UDPglucose <-> 24 proton + Stearoyllipoteichoic acid (n=24), linked, glucose substituted + 24 UDP  (cytosol)
   Genes: 457391.3.peg.1533
   MetaNetX MNXR80536

23. Anteisopentadecanoyl-lipoteichoic acid synthesis n=24 linked glucose substituted
   Anteisopentadecanoyllipoteichoic acid (n=24), linked, unsubstituted + 24 UDPglucose <-> Anteisopentadecanoyllipoteichoic acid (n=24), linked, glucose substituted + 24 proton + 24 UDP  (cytosol)
   Genes: 457391.3.peg.1533
   MetaNetX MNXR80541

24. Anteisoheptadecanoyl-lipoteichoic acid synthesis n=24 linked glucose substituted
   Anteisoheptadecanoyllipoteichoic acid (n=24), linked, unsubstituted + 24 UDPglucose <-> Anteisoheptadecanoyllipoteichoic acid (n=24), linked, glucose substituted + 24 proton + 24 UDP  (cytosol)
   Genes: 457391.3.peg.1533
   MetaNetX MNXR80538

25. Isotetradecanoyl-lipoteichoic acid synthesis n=24 linked glucose substituted
   Isotetradecanoyllipoteichoic acid (n=24), linked, unsubstituted + 24 UDPglucose <-> 24 proton + Isotetradecanoyllipoteichoic acid (n=24), linked, glucose substituted + 24 UDP  (cytosol)
   Genes: 457391.3.peg.1533
   MetaNetX MNXR80539

26. Isopentadecanoyl-lipoteichoic acid synthesis n=24 linked glucose substituted
   Isopentadecanoyllipoteichoic acid (n=24), linked, unsubstituted + 24 UDPglucose <-> 24 proton + Isopentadecanoyllipoteichoic acid (n=24), linked, glucose substituted + 24 UDP  (cytosol)
   Genes: 457391.3.peg.1533
   MetaNetX MNXR80540

27. Isohexadecanoyl-lipoteichoic acid synthesis n=24 linked glucose substituted
   Isohexadecanoyllipoteichoic acid (n=24), linked, unsubstituted + 24 UDPglucose <-> 24 proton + Isohexadecanoyllipoteichoic acid (n=24), linked, glucose substituted + 24 UDP  (cytosol)
   Genes: 457391.3.peg.1533
   MetaNetX MNXR80542

28. Isoheptadecanoyl-lipoteichoic acid synthesis n=24 linked glucose substituted
   Isoheptadecanoyllipoteichoic acid (n=24), linked, unsubstituted + 24 UDPglucose <-> 24 proton + Isoheptadecanoyllipoteichoic acid (n=24), linked, glucose substituted + 24 UDP  (cytosol)
   Genes: 457391.3.peg.1533
   MetaNetX MNXR80537

29. myristoyl-lipoteichoic acid synthesis (n=24), linked, N-acetylglucosamine substituted, EC 2.7.8.-
   Myristoyllipoteichoic acid (n=24), linked, unsubstituted + 24 UDP-N-acetyl-alpha-D-glucosamine(2-) <-> 24 proton + Myristoyllipoteichoic acid (n=24), linked, N-acetyl-D-glucosamine + 24 UDP  (cytosol)
   Genes: 457391.3.peg.2571
   MetaNetX MNXR67455

30. palmitoyl-lipoteichoic acid synthesis (n=24), linked, N-acetylglucosamine substituted, EC 2.7.8.-
   Palmitoyllipoteichoic acid (n=24), linked, unsubstituted + 24 UDP-N-acetyl-alpha-D-glucosamine(2-) <-> 24 proton + Palmitoyllipoteichoic acid (n=24), linked, N-acetyl-D-glucosamine + 24 UDP  (cytosol)
   Genes: 457391.3.peg.2571
   MetaNetX MNXR67454

31. stearoyl-lipoteichoic acid synthesis (n=24), linked, N-acetylglucosamine substituted, EC 2.7.8.-
   Stearoyllipoteichoic acid (n=24), linked, unsubstituted + 24 UDP-N-acetyl-alpha-D-glucosamine(2-) <-> 24 proton + Stearoyllipoteichoic acid (n=24), linked, N-acetyl-D-glucosamine + 24 UDP  (cytosol)
   Genes: 457391.3.peg.2571
   MetaNetX MNXR67456

32. anteisopentadecanoyl-lipoteichoic acid synthesis (n=24), linked, N-acetylglucosamine substituted, EC 2.7.8.-
   Anteisopentadecanoyllipoteichoic acid (n=24), linked, unsubstituted + 24 UDP-N-acetyl-alpha-D-glucosamine(2-) <-> Anteisopentadecanoyllipoteichoic acid (n=24), linked, N-acetyl-D-glucosamine + 24 proton + 24 UDP  (cytosol)
   Genes: 457391.3.peg.2571
   MetaNetX MNXR67461

33. anteisoheptadecanoyl-lipoteichoic acid synthesis (n=24), linked, N-acetylglucosamine substituted, EC 2.7.8.-
   Anteisoheptadecanoyllipoteichoic acid (n=24), linked, unsubstituted + 24 UDP-N-acetyl-alpha-D-glucosamine(2-) <-> Anteisoheptadecanoyllipoteichoic acid (n=24), linked, N-acetyl-D-glucosamine + 24 proton + 24 UDP  (cytosol)
   Genes: 457391.3.peg.2571
   MetaNetX MNXR67458

34. isotetradecanoyl-lipoteichoic acid synthesis (n=24), linked, N-acetylglucosamine substituted, EC 2.7.8.-
   Isotetradecanoyllipoteichoic acid (n=24), linked, unsubstituted + 24 UDP-N-acetyl-alpha-D-glucosamine(2-) <-> 24 proton + Isotetradecanoyllipoteichoic acid (n=24), linked, N-acetyl-D-glucosamine + 24 UDP  (cytosol)
   Genes: 457391.3.peg.2571
   MetaNetX MNXR67459

35. isopentadecanoyl-lipoteichoic acid synthesis (n=24), linked, N-acetylglucosamine substituted, EC 2.7.8.-
   Isopentadecanoyllipoteichoic acid (n=24), linked, unsubstituted + 24 UDP-N-acetyl-alpha-D-glucosamine(2-) <-> 24 proton + Isopentadecanoyllipoteichoic acid (n=24), linked, N-acetyl-D-glucosamine + 24 UDP  (cytosol)
   Genes: 457391.3.peg.2571
   MetaNetX MNXR67460

36. isohexadecanoyl-lipoteichoic acid synthesis (n=24), linked, N-acetylglucosamine substituted, EC 2.7.8.-
   Isohexadecanoyllipoteichoic acid (n=24), linked, unsubstituted + 24 UDP-N-acetyl-alpha-D-glucosamine(2-) <-> 24 proton + Isohexadecanoyllipoteichoic acid (n=24), linked, N-acetyl-D-glucosamine + 24 UDP  (cytosol)
   Genes: 457391.3.peg.2571
   MetaNetX MNXR67462

37. isoheptadecanoyl-lipoteichoic acid synthesis (n=24), linked, N-acetylglucosamine substituted, EC 2.7.8.-
   Isoheptadecanoyllipoteichoic acid (n=24), linked, unsubstituted + 24 UDP-N-acetyl-alpha-D-glucosamine(2-) <-> 24 proton + Isoheptadecanoyllipoteichoic acid (n=24), linked, N-acetyl-D-glucosamine + 24 UDP  (cytosol)
   Genes: 457391.3.peg.2571
   MetaNetX MNXR67457

38. UDP-N-acetylenolpyruvoylglucosamine reductase, EC 1.1.1.158
   proton + Nicotinamide adenine dinucleotide phosphate - reduced + UDP-N-acetyl-3-O-(1-carboxyvinyl)-D-glucosamine -> Nicotinamide adenine dinucleotide phosphate + UDP-N-acetylmuramate  (cytosol)
   Genes: 457391.3.peg.874
   MetaNetX MNXR55988

39. Undecaprenyl diphosphate synthase, EC 2.5.1.31
   Farnesyl diphosphate + 8 Isopentenyl diphosphate -> 8 Diphosphate + Undecaprenyl diphosphate  (cytosol)
   MetaNetX MNXR55990

40. URFGTT, EC 2.1.1.-
   2-Octaprenyl-6-methoxy-1,4-benzoquinone + S-Adenosyl-L-methionine -> 2-Octaprenyl-3-methyl-6-methoxy-1,4-benzoquinone + S-Adenosyl-L-homocysteine + proton  (cytosol)
   Genes: 457391.3.528_13.peg
   MetaNetX MNXR56039

Genes: 457391.3.peg.2571, 457391.3.peg.1625, 457391.3.1526_5_4.peg, 457391.3.peg.2680, 457391.3.peg.3327, 457391.3.1137_3.peg, 457391.3.peg.1533, 457391.3.peg.1512, 457391.3.peg.3328, 457391.3.peg.3324, 457391.3.peg.3326, 457391.3.peg.3323, 457391.3.peg.874, 457391.3.peg.1898, 457391.3.peg.3501, 457391.3.peg.3651, 457391.3.528_13.peg